mba_model (PhysiCelldFBA/dfba_sbml_models): genome-scale metabolic model of an organism or community that the file does not name
File mba_model.xml in the GitHub repository PhysiCelldFBA/dfba_sbml_models.

The model has 816 reactions, 718 metabolites and 750 genes. Metabolites by compartment: cytoplasm 642, extracellular 76.

Subsystems (reactions, genes):
- Vitamins Cofactor Biosynthesis: 114, 83
- Nucleotide Metabolism: 103, 62
- Transport: 92, 127
- Exchange: 75, 0
- Central Metabolism: 56, 78
- Lipid Cell Wall Metabolism: 54, 40
- Other: 34, 52
- Tyrosine Tryptophan and Phenylalanine Metabolism: 33, 36
- Methanogenesis: 26, 126
- Valine Leucine and Isoleucine Metabolism: 24, 25
- Coenzyme B Biosynthesis: 18, 10
- Tetrahydramethanopterin Biosynthesis: 17, 5
- Alanine and Aspartate Metabolism: 16, 22
- GlycolysisGluconeogenesis: 15, 23
- Histidine Metabolism: 14, 15
- Threonine and Lysine Metabolism: 14, 14
- Amino Acid Metabolism: 13, 17
- Methanofuran B Biosynthesis: 12, 0
- Glutamate metabolism: 9, 13
- Arginine and Proline Metabolism: 9, 8
- Citric Acid Cycle: 9, 12
- Methionine Metabolism: 8, 10
- Cysteine Metabolism: 8, 10
- Coenzyme A Biosynthesis: 8, 5
- Declorination: 8, 0
- Glutamine Metabolism: 7, 11
- Coenzyme M Biosynthesis: 6, 5
- Glycine and Serine Metabolism: 6, 9
- Glutamate Metabolism: 3, 5
- Nitrogen Metabolism: 3, 3
- Proline Biosynthesis: 2, 1

Biomass reaction Mb Biomass function: 0.002664 2-O-3-hydroxy-phytanyl-3-O-phytanyl-sn-glycero-l-phosphoethanolamine + 0.009966 2-O-3-hydroxy-phytanyl-3-O-phytanyl-sn-glycerol-1-phospho-3-sn-glycerol + 0.013321 2-O-3-hydroxyl-phytanyl-3-O-phytanyl-sn-glycero-1-phospho-myo-inositol + 0.011347 2-O-3-hydroxy-phytanyl-3-O-phytanyl-sn-glycero-l-phosphoserine + 0.0001 Acetyl-CoA + 0.004713 Adenosylcobalamin-HBI + 0.554639 L-Alanine + 0.000987 AMP + 0.319404 L-Arginine + 0.260299 L-Asparagine + 0.260299 L-Aspartate + 65.1821 ATP + 6e-06 Coenzyme-A + 0.000501 coenzyme-b + 0.020656 coenzyme-m + 0.13607 CTP + 0.09887 L-Cysteine + 0.032661 dATP + 0.021215 dCTP + 0.021215 dGTP + 0.000691 2-3-O-phytanyl-sn-glycero-1-phosphoethanolamine + 0.000691 2-3-di-O-phytanyl-sn-glycerol-1-phospho-3-sn-glycerol + 0.002664 2-3-O-phytanyl-sn-glycero-1-phospho-myo-inositol + 0.001283 2-3-O-phytanyl-sn-glycero-1-phosphoserine + 0.032661 dTTP + 5e-06 coenzyme-F390-adenosine + 5e-06 coenzyme-F390-guanosine + 4e-05 coenzyme-ferredoxin-420-2-oxidized + 3e-05 coenzyme-ferredoxin-420-3 + 0.000401 coenzyme-ferredoxin-420-4 + 0.000301 coenzyme-ferredoxin-420-5 + 1e-05 coenzyme-ferredoxin-420-6 + 1e-06 coenzyme-ferredoxin-420-7 + 0.002005 coenzyme-F430 + 0.015985 glucosaminyl-archaetidyl-myo-inositol + 0.284177 L-Glutamine + 0.284177 L-Glutamate + 0.661502 Glycine + 0.012681 Glycogen + 0.219251 GTP + 59.2249 H2O + 0.023664 tetrahydrosarcinapterin + 0.102324 L-Histidine + 0.004638 sym-Homospermidine + 0.313681 L-Isoleucine + 0.486456 L-Leucine + 0.370516 L-Lysine + 0.165967 L-Methionine + 0.02 methanofuran-b + 0.002206 Nicotinamide-adenine-dinucleotide + 0.0001 Nicotinamide-adenine-dinucleotide--reduced + 0.0001 Nicotinamide-adenine-dinucleotide-phosphate + 0.000401 Nicotinamide-adenine-dinucleotide-phosphate--reduced + 0.20001 L-Phenylalanine + 0.238689 L-Proline + 0.025852 Putrescine + 0.232966 L-Serine + 3e-06 Succinyl-CoA + 0.0001 5-6-7-8-Tetrahydrofolate + 0.273915 L-Threonine + 0.061374 L-Tryptophan + 0.148897 L-Tyrosine + 0.146924 UTP + 0.456953 L-Valine + 0.000576 galactan + 0.024837 Poly-aceyl-D-galactosamine + 0.015919 Poly-glucuronic acid => 64.998 ADP + 64.9982 H + 65 Phosphate + 0.788198 Diphosphate